Pathway: Carbon metabolism - Chlamydia trachomatis F/SWFPminus
KEGG pathway ctfw01200
Organism: Chlamydia trachomatis F/SWFPminus (Prokaryotes > Bacteria > Chlamydiota > Chlamydia)
Projected from a reference pathway through KEGG orthologs, so not all of it need apply to this organism.
Class: Pathway map

Carbon metabolism is the most basic aspect of life. This map presents an overall view of central carbon metabolism, where the number of carbons is shown for each compound denoted by a circle, excluding a cofactor (CoA, CoM, THF, or THMPT) that is replaced by an asterisk. The map contains carbon utilization pathways of glycolysis (map00010), pentose phosphate pathway (map00030), and citrate cycle (map00020), and six known carbon fixation pathways (map00710 and map00720) as well as some pathways of methane metabolism (map00680). The six carbon fixation pathways are: (1) reductive pentose phosphate cycle (Calvin cycle) in plants and cyanobacteria that perform oxygenic photosynthesis, (2) reductive citrate cycle in photosynthetic green sulfur bacteria and some chemolithoautotrophs, (3) 3-hydroxypropionate bi-cycle in photosynthetic green nonsulfur bacteria, two variants of 4-hydroxybutyrate pathways in Crenarchaeota called (4) hydroxypropionate-hydroxybutyrate cycle and (5) dicarboxylate-hydroxybutyrate cycle, and (6) reductive acetyl-CoA pathway in methanogenic bacteria.

## Pentose phosphate pathway (Pentose phosphate cycle) (module M00004, complete in this genome)
1. beta-D-Glucose 6-phosphate => D-Glucono-1,5-lactone 6-phosphate. beta-D-Glucose 6-phosphate + NADP+ <=> D-Glucono-1,5-lactone 6-phosphate + NADPH + H+ (R02736, EC 1.1.1.363, 1.1.1.49). Catalysed by glucose-6-phosphate 1-dehydrogenase: zwf (SWFP_1951). Alternatively: beta-D-Glucose 6-phosphate + NAD+ <=> D-Glucono-1,5-lactone 6-phosphate + NADH + H+ (R10907, EC 1.1.1.363). Catalysed by glucose-6-phosphate 1-dehydrogenase: zwf.
2. D-Glucono-1,5-lactone 6-phosphate => 6-Phospho-D-gluconate. D-Glucono-1,5-lactone 6-phosphate + H2O <=> 6-Phospho-D-gluconate (R02035, EC 3.1.1.31). Catalysed by 6-phosphogluconolactonase: devB (SWFP_1961).
3. 6-Phospho-D-gluconate => D-Ribulose 5-phosphate. 6-Phospho-D-gluconate + NADP+ <=> D-Ribulose 5-phosphate + CO2 + NADPH + H+ (R01528, EC 1.1.1.44). Catalysed by 6-phosphogluconate dehydrogenase: gnd (SWFP_0691). Alternatively: 6-Phospho-D-gluconate + NAD+ <=> D-Ribulose 5-phosphate + CO2 + NADH + H+ (R10221, EC 1.1.1.343). Catalysed by 6-phosphogluconate dehydrogenase: gnd.
4. D-Ribulose 5-phosphate <=> D-Xylulose 5-phosphate (R01529, EC 5.1.3.1). Catalysed by ribulose-phosphate 3-epimerase: araD (SWFP_1271).
5. From the product of step 3: D-Ribulose 5-phosphate <=> D-Ribose 5-phosphate. D-Ribose 5-phosphate <=> D-Ribulose 5-phosphate (R01056, EC 5.3.1.6). Catalysed by ribose 5-phosphate isomerase A: rpiA (SWFP_2251).
6. D-Ribose 5-phosphate + D-Xylulose 5-phosphate <=> Sedoheptulose 7-phosphate + D-Glyceraldehyde 3-phosphate. Sedoheptulose 7-phosphate + D-Glyceraldehyde 3-phosphate <=> D-Ribose 5-phosphate + D-Xylulose 5-phosphate (R01641, EC 2.2.1.1). Catalysed by transketolase: tktB (SWFP_8241).
7. Sedoheptulose 7-phosphate + D-Glyceraldehyde 3-phosphate <=> D-Erythrose 4-phosphate + D-Fructose 6-phosphate (R08575, EC 2.2.1.2). Catalysed by transaldolase: tal (SWFP_3321).
8. D-Erythrose 4-phosphate + D-Xylulose 5-phosphate <=> D-Fructose 6-phosphate + D-Glyceraldehyde 3-phosphate. D-Fructose 6-phosphate + D-Glyceraldehyde 3-phosphate <=> D-Erythrose 4-phosphate + D-Xylulose 5-phosphate (R01067, EC 2.2.1.1). Catalysed by transketolase: tktB.
9. D-Fructose 6-phosphate <=> alpha-D-Glucose 6-phosphate. alpha-D-Glucose 6-phosphate <=> D-Fructose 6-phosphate (R13199, EC 5.3.1.9). Catalysed by glucose-6-phosphate isomerase: pgi (SWFP_4061).
10. alpha-D-Glucose 6-phosphate <=> beta-D-Glucose 6-phosphate (R02739, EC 5.3.1.9). Catalysed by glucose-6-phosphate isomerase: pgi.

## Glycolysis, core module involving three-carbon compounds (module M00002, complete in this genome)
1. Glycerone phosphate <=> D-Glyceraldehyde 3-phosphate. D-Glyceraldehyde 3-phosphate <=> Glycerone phosphate (R01015, EC 5.3.1.1). Catalysed by triosephosphate isomerase (TIM): tpiS (SWFP_3521).
2. D-Glyceraldehyde 3-phosphate <=> 3-Phospho-D-glyceroyl phosphate. D-Glyceraldehyde 3-phosphate + Orthophosphate + NAD+ <=> 3-Phospho-D-glyceroyl phosphate + NADH + H+ (R01061, EC 1.2.1.12). Catalysed by glyceraldehyde 3-phosphate dehydrogenase (phosphorylating): gapA (SWFP_5511).
3. 3-Phospho-D-glyceroyl phosphate <=> 3-Phospho-D-glycerate. ATP + 3-Phospho-D-glycerate <=> ADP + 3-Phospho-D-glyceroyl phosphate (R01512, EC 2.7.2.3). Catalysed by phosphoglycerate kinase: pgk (SWFP_7561).
4. 3-Phospho-D-glycerate <=> 2-Phospho-D-glycerate. 2-Phospho-D-glycerate <=> 3-Phospho-D-glycerate (R01518, EC 5.4.2.11). Catalysed by 2,3-bisphosphoglycerate-dependent phosphoglycerate mutase: pgmA (SWFP_7871).
5. 2-Phospho-D-glycerate <=> Phosphoenolpyruvate. 2-Phospho-D-glycerate <=> Phosphoenolpyruvate + H2O (R00658, EC 4.2.1.11). Catalysed by enolase 1/2/3: eno (SWFP_6341).
6. Phosphoenolpyruvate => Pyruvate. ATP + Pyruvate <=> ADP + Phosphoenolpyruvate (R00200, EC 2.7.1.40). Catalysed by pyruvate kinase: pykF (SWFP_3571).

## Reductive pentose phosphate cycle (Calvin cycle) (module M00165, partly present)
1. CO2 + D-Ribulose 1,5-bisphosphate => 3-Phospho-D-glycerate. Reaction R00024. No gene is listed for this step.
2. 3-Phospho-D-glycerate <=> 3-Phospho-D-glyceroyl phosphate. Reaction R01512 (pgk), as in step 3 of module M00002.
3. 3-Phospho-D-glyceroyl phosphate <=> D-Glyceraldehyde 3-phosphate. Reaction R01061 (gapA), as in step 2 of module M00002.
4. D-Glyceraldehyde 3-phosphate <=> Glycerone phosphate. Reaction R01015 (tpiS), as in step 1 of module M00002.
5. D-Glyceraldehyde 3-phosphate + Glycerone phosphate <=> D-Fructose 1,6-bisphosphate. D-Fructose 1,6-bisphosphate <=> Glycerone phosphate + D-Glyceraldehyde 3-phosphate (R01068, EC 4.1.2.13). Catalysed by fructose-bisphosphate aldolase, class I: dhnA (SWFP_2271).
6. D-Fructose 1,6-bisphosphate => D-Fructose 6-phosphate. Reaction R00762. No gene is listed for this step.
7. D-Fructose 6-phosphate + D-Glyceraldehyde 3-phosphate <=> D-Erythrose 4-phosphate + D-Xylulose 5-phosphate. Reaction R01067 (tktB), as in step 8 of module M00004.
8. D-Erythrose 4-phosphate + Glycerone phosphate => Sedoheptulose 1,7-bisphosphate. Sedoheptulose 1,7-bisphosphate <=> Glycerone phosphate + D-Erythrose 4-phosphate (R01829, EC 4.1.2.13). Catalysed by fructose-bisphosphate aldolase, class I: dhnA.
9. From the product of step 7: D-Erythrose 4-phosphate + D-Fructose 6-phosphate <=> Sedoheptulose 7-phosphate + D-Glyceraldehyde 3-phosphate. Reaction R08575 (tal), as in step 7 of module M00004.
10. From the product of step 8: Sedoheptulose 1,7-bisphosphate => Sedoheptulose 7-phosphate. Reaction R01845. No gene is listed for this step.
11. Sedoheptulose 7-phosphate + D-Glyceraldehyde 3-phosphate <=> D-Ribose 5-phosphate + D-Xylulose 5-phosphate. Reaction R01641 (tktB), as in step 6 of module M00004.
12. D-Ribose 5-phosphate <=> D-Ribulose 5-phosphate. Reaction R01056 (rpiA), as in step 5 of module M00004.
13. From the product of step 11: D-Xylulose 5-phosphate <=> D-Ribulose 5-phosphate. Reaction R01529 (araD), as in step 4 of module M00004.
14. D-Ribulose 5-phosphate => D-Ribulose 1,5-bisphosphate. Reaction R01523. No gene is listed for this step.

## Citrate cycle, second carbon oxidation, 2-oxoglutarate => oxaloacetate (module M00011, partly present)
1. 2-Oxoglutarate + Enzyme N6-(lipoyl)lysine => [Dihydrolipoyllysine-residue succinyltransferase] S-succinyldihydrolipoyllysine. 2-Oxoglutarate + Thiamin diphosphate <=> 3-Carboxy-1-hydroxypropyl-ThPP + CO2 (R00621, EC 1.2.4.2). Catalysed by 2-oxoglutarate dehydrogenase E1 component: sucA (SWFP_0581). Then: 3-Carboxy-1-hydroxypropyl-ThPP + Enzyme N6-(lipoyl)lysine <=> [Dihydrolipoyllysine-residue succinyltransferase] S-succinyldihydrolipoyllysine + Thiamin diphosphate (R03316, EC 1.2.4.2). Catalysed by 2-oxoglutarate dehydrogenase E1 component: sucA. Alternatively: 2-Oxoglutarate + Enzyme N6-(lipoyl)lysine <=> [Dihydrolipoyllysine-residue succinyltransferase] S-succinyldihydrolipoyllysine + CO2 (R01700, EC 1.2.4.2). Catalysed by 2-oxoglutarate dehydrogenase E1 component: sucA.
2. [Dihydrolipoyllysine-residue succinyltransferase] S-succinyldihydrolipoyllysine => Succinyl-CoA + Enzyme N6-(dihydrolipoyl)lysine. Succinyl-CoA + Enzyme N6-(dihydrolipoyl)lysine <=> CoA + [Dihydrolipoyllysine-residue succinyltransferase] S-succinyldihydrolipoyllysine (R02570, EC 2.3.1.61). Catalysed by 2-oxoglutarate dehydrogenase E2 component (dihydrolipoamide succinyltransferase): sucB (SWFP_0591), sucB_1 (SWFP_4301).
3. Enzyme N6-(dihydrolipoyl)lysine => Enzyme N6-(lipoyl)lysine. Enzyme N6-(dihydrolipoyl)lysine + NAD+ <=> Enzyme N6-(lipoyl)lysine + NADH + H+ (R07618, EC 1.8.1.4). Catalysed by dihydrolipoyl dehydrogenase: lpdA (SWFP_6041).
4. Succinyl-CoA <=> Succinate. ATP + Succinate + CoA <=> ADP + Orthophosphate + Succinyl-CoA (R00405, EC 6.2.1.5). Catalysed by succinyl-CoA synthetase alpha subunit: sucD (SWFP_9041); succinyl-CoA synthetase beta subunit: sucC (SWFP_9031).
5. Succinate <=> Fumarate. Quinone + Succinate <=> Hydroquinone + Fumarate (R02164, EC 1.3.5.1). Catalysed by succinate dehydrogenase flavoprotein subunit: sdhA (SWFP_6391); succinate dehydrogenase iron-sulfur subunit: sdhB (SWFP_6381).
6. Fumarate <=> (S)-Malate. (S)-Malate <=> Fumarate + H2O (R01082, EC 4.2.1.2). Catalysed by fumarate hydratase, class II: fumC (SWFP_9401).
7. (S)-Malate <=> Oxaloacetate. (S)-Malate + NAD+ <=> Oxaloacetate + NADH + H+ (R00342, EC 1.1.1.37). Catalysed by malate dehydrogenase: mdhC (SWFP_4041).

## Further reactions
- Acetyl-CoA => Malonyl-CoA. ATP + Acetyl-CoA + HCO3- <=> ADP + Orthophosphate + Malonyl-CoA (R00742, EC 6.4.1.2). Catalysed by acetyl-CoA carboxylase, biotin carboxylase subunit: accC (SWFP_1301); acetyl-CoA carboxylase carboxyl transferase subunit alpha: accA (SWFP_2841); acetyl-CoA carboxylase carboxyl transferase subunit beta: accD (SWFP_3121); acetyl-CoA carboxylase biotin carboxyl carrier protein: accB (SWFP_1291).
- D-Fructose 6-phosphate => D-Fructose 1,6-bisphosphate. ATP + D-Fructose 6-phosphate <=> ADP + D-Fructose 1,6-bisphosphate (R00756, EC 2.7.1.11). Catalysed by 6-phosphofructokinase 1: pfkA (SWFP_2151).
- Glycine => L-Serine. 5,10-Methylenetetrahydrofolate + Glycine + H2O <=> Tetrahydrofolate + L-Serine (R00945, EC 2.1.2.1). Catalysed by glycine hydroxymethyltransferase: glyA (SWFP_4661).
- Glycine => Ammonia. Glycine + Tetrahydrofolate + NAD+ <=> 5,10-Methylenetetrahydrofolate + Ammonia + CO2 + NADH + H+ (R01221, EC 1.4.1.27). Catalysed by dihydrolipoyl dehydrogenase: lpdA; glycine cleavage system H protein: gcsH (SWFP_3011).
- 10-Formyltetrahydrofolate => 5,10-Methenyltetrahydrofolate. 5,10-Methenyltetrahydrofolate + H2O <=> 10-Formyltetrahydrofolate + H+ (R01655, EC 3.5.4.9). Catalysed by methylenetetrahydrofolate dehydrogenase (NADP+) / methenyltetrahydrofolate cyclohydrolase: folD (SWFP_0841).
- 5,10-Methenyltetrahydrofolate => 5,10-Methylenetetrahydrofolate. 5,10-Methylenetetrahydrofolate + NADP+ <=> 5,10-Methenyltetrahydrofolate + NADPH (R01220, EC 1.5.1.5). Catalysed by methylenetetrahydrofolate dehydrogenase (NADP+) / methenyltetrahydrofolate cyclohydrolase: folD.
- Dihydrolipoylprotein => Lipoylprotein. Dihydrolipoylprotein + NAD+ <=> Lipoylprotein + NADH + H+ (R03815, EC 1.8.1.4). Catalysed by dihydrolipoyl dehydrogenase: lpdA.
- Pyruvate => Acetyl-CoA. Pyruvate + CoA + NAD+ <=> Acetyl-CoA + CO2 + NADH + H+ (R00209, EC 1.2.1.104). Catalysed by pyruvate dehydrogenase E1 component subunit alpha: pdhA (SWFP_2621); pyruvate dehydrogenase E1 component subunit beta: pdhB (SWFP_2631); dihydrolipoyl dehydrogenase: lpdA; pyruvate dehydrogenase E2 component (dihydrolipoyllysine-residue acetyltransferase): pdhC (SWFP_2641).
- 2-Oxoglutarate => Succinyl-CoA. 2-Oxoglutarate + CoA + NAD+ <=> Succinyl-CoA + CO2 + NADH + H+ (R08549, EC 1.2.1.105). Catalysed by 2-oxoglutarate dehydrogenase E1 component: sucA; dihydrolipoyl dehydrogenase: lpdA; 2-oxoglutarate dehydrogenase E2 component (dihydrolipoamide succinyltransferase): sucB, sucB_1.
- alpha-D-Glucose 6-phosphate <=> beta-D-Fructose 6-phosphate (R02740, EC 5.3.1.9). Catalysed by glucose-6-phosphate isomerase: pgi.

## Modules complete in this genome
- Glycolysis, core module involving three-carbon compounds (M00002)
- Pentose phosphate pathway (Pentose phosphate cycle) (M00004)
- Pentose phosphate pathway, oxidative phase, glucose-6P => ribulose-5P (M00006)
- Pentose phosphate pathway, non-oxidative phase, fructose-6P => ribose-5P (M00007)
- Pyruvate oxidation, pyruvate => acetyl-CoA (M00307)
